One subsystem of S13_minglc_871_04-11-2021 (andreas-wagner-uzh/community-assembly-2022), a genome-scale metabolic model of an organism or community that the file does not name: 9 reactions.
The model file names no subsystems; reactions are grouped by the subsystem or pathway that their identifiers have in BiGG, VMH, KEGG or MetaCyc, so a group may be only a fragment of its pathway.

1. Formylkynurenine hydrolase
   H2O + N-Formylkynurenine -> L-Alanine + Formylanthranilate  (cytosol)

2. rxn02743
   H2O + o-Aminomuconate -> NH3 + 4-Oxalocrotonate  (cytosol)

3. L-Tryptophan:oxygen oxidoreductase (deaminating)
   H2O + O2 + L-Tryptophan -> NH3 + H2O2 + Indolepyruvate  (cytosol)

4. rxn01421
   H2O + NADH + H+ + o-Aminomuconate -> NAD + NH3 + 2-Oxoadipate  (cytosol)

5. 2-Oxoadipate:lipoamde 2-oxidoreductase(decarboxylating and
   NAD + CoA + 2-Oxoadipate -> NADH + CO2 + H+ + Glutaryl-CoA  (cytosol)

6. rxn01422
   H2O + NADPH + H+ + o-Aminomuconate -> NADP + NH3 + 2-Oxoadipate  (cytosol)

7. L-Tryptophan,tetrahydrobiopterin:oxygen oxidoreductase
   O2 + L-Tryptophan + Tetrahydrobiopterin -> H2O + Dihydrobiopterin + 5-Hydroxy-L-tryptophan  (cytosol)

8. 3-Hydroxyanthranilate:oxygen 3,4-oxidoreductase (decyclizing)
   O2 + 3-Hydroxyanthranilate -> 2-Amino-3-carboxymuconate semialdehyde  (cytosol)

9. 2-Amino-3-carboxymuconate semialdehyde carboxy-lyase
   2-Amino-3-carboxymuconate semialdehyde -> CO2 + 2-Aminomuconate semialdehyde  (cytosol)

Subsystem: Tryptophan metabolism